Path2Models BMID000000141140: Nicotinate and nicotinamide metabolism
Organism: Burkholderia rhizoxinica (strain DSM 19002 / CIP 109453 / HKI 454)
19 reactions and 18 genes.
The model assigns no subsystems; reactions are grouped by the KEGG pathway of their KEGG reaction, so a group may be only a fragment of its pathway. Arrows are two-way because the pipeline did not curate directions.

1. L-aspartate:oxygen oxidoreductase (MNXR55085_i), EC 1.4.3.16
   H(+) + hydrogen peroxide + Iminoaspartate ⇌ dioxygen + L-aspartate(1-)  (intracellular)
   Genes: RBRH_00926 or MetaCyc_GJIB_568_MONOMER

2. L-aspartate:NADP+ oxidoreductase (deaminating) (MNXR60407_i), EC 1.4.1.21
   H(+) + H(+) + Iminoaspartate + NADPH ⇌ L-aspartate(1-) + NADP(+)  (intracellular)
   Genes: RBRH_00926

3. L-aspartate:NAD+ oxidoreductase (deaminating) (MNXR55081_i), EC 1.4.1.21
   H(+) + H(+) + NADH(2-) + Iminoaspartate ⇌ L-aspartate(1-) + NAD(+)  (intracellular)
   Genes: RBRH_00926

4. Deamido-NAD+:L-glutamine amido-ligase (AMP-forming) (MNXR33034_i), EC 6.3.1.5, 6.3.5.1
   H2O + ATP + deamido-NAD(2-) + L-glutamine zwitterion ⇌ H(+) + diphosphate(3-) + AMP + NAD(+) + L-glutamate  (intracellular)
   Genes: RBRH_01038 or MetaCyc_GJIB_639_MONOMER

5. ATP:nicotinamide-nucleotide adenylyltransferase (MNXR3827_i), EC 2.7.7.1, 2.7.7.18
   H(+) + ATP + beta-nicotinamide D-ribonucleotide ⇌ diphosphate(3-) + NAD(+)  (intracellular)
   Genes: RBRH_02485

6. ATP:NAD+ 2'-phosphotransferase (MNXR3759_i), EC 2.7.1.23
   H(+) + NADP(+) + ADP ⇌ ATP + NAD(+)  (intracellular)
   Genes: RBRH_01648 or MetaCyc_GJIB_446_MONOMER

7. deamido-NAD+:ammonia ligase (AMP-forming) (MNXR3769_i), EC 6.3.1.5, 6.3.5.1
   H(+) + diphosphate(3-) + AMP + NAD(+) ⇌ NH4(+) + ATP + deamido-NAD(2-)  (intracellular)
   Genes: RBRH_01038 or MetaCyc_GJIB_639_MONOMER

8. ATP:nicotinamide-nucleotide adenylyltransferase (MNXR3836_i), EC 2.7.7.1, 2.7.7.18
   H(+) + nicotinate beta-D-ribonucleotide + ATP ⇌ diphosphate(3-) + deamido-NAD(2-)  (intracellular)
   Genes: RBRH_02485 or MetaCyc_GJIB_2246_MONOMER

9. Nicotinate-nucleotide:pyrophosphate phosphoribosyltransferase (carboxylating) (MNXR55770_i), EC 2.4.2.19
   2 H(+) + 5-phosphoribosyl diphosphate + quinolinate(2-) ⇌ diphosphate(3-) + CO(2) + nicotinate beta-D-ribonucleotide  (intracellular)
   Genes: RBRH_00927 or MetaCyc_GJIB_567_MONOMER

10. Nicotinate D-ribonucleotide phosphohydrolase (MNXR3870_i), EC 3.1.3.5
   nicotinate beta-D-ribonucleotide + H2O ⇌ beta-D-ribosylnicotinate + phosphate  (intracellular)
   Genes: RBRH_03744

11. Nicotinate D-ribonucleotide:diphosphate phosphoribosyltransferase (MNXR55749_i), EC 2.4.2.11
   H(+) + nicotinate + 5-phosphoribosyl diphosphate ⇌ diphosphate(3-) + nicotinate beta-D-ribonucleotide  (intracellular)
   Genes: RBRH_02591 or MetaCyc_GJIB_772_MONOMER or MetaCyc_GJIB_773_MONOMER

12. Nicotinamide-D-ribonucleotide amidohydrolase (MNXR3828_i), EC 3.5.1.42
   H2O + beta-nicotinamide D-ribonucleotide ⇌ NH4(+) + nicotinate beta-D-ribonucleotide  (intracellular)
   Genes: MetaCyc_GJIB_380_MONOMER

13. Nicotinamide amidohydrolase (MNXR3835_i), EC 3.5.1.19
   H2O + nicotinamide ⇌ NH4(+) + nicotinate  (intracellular)
   Genes: MetaCyc_GJIB_2894_MONOMER

14. NADPH:NAD+ oxidoreductase (MNXR3771_i), EC 1.6.1.1, 1.6.1.2
   NADPH + NAD(+) ⇌ NADH(2-) + NADP(+)  (intracellular)
   Genes: RBRH_01648

15. NAD nucleosidase, mitochondrial (MNXR3760_i), EC 3.2.2.5, 3.2.2.6, 3.5.1.-
   H2O + NAD(+) ⇌ H(+) + nicotinamide + ADP-D-ribose  (intracellular)

16. Nicotinamide D-ribonucleotide phosphoribohydrolase (MNXR55768_i), EC 3.2.2.14
   H2O + beta-nicotinamide D-ribonucleotide ⇌ H(+) + nicotinamide + D-ribose 5-phosphate  (intracellular)

17. NAD+ phosphohydrolase (MNXR3745_i), EC 3.6.1.22, 3.6.1.9, 6.5.1.2
   H2O + NAD(+) ⇌ 2 H(+) + AMP + beta-nicotinamide D-ribonucleotide  (intracellular)

18. Nicotinamide ribonucleotide phosphohydrolase (MNXR15016_i), EC 3.1.3.5
   H2O + beta-nicotinamide D-ribonucleotide ⇌ beta-nicotinamide D-riboside + phosphate  (intracellular)
   Genes: RBRH_03744

19. glycerone phosphate:iminosuccinate alkyltransferase (cyclizing) (MNXR55871_i), EC 2.5.1.72
   Iminoaspartate + glycerone phosphate ⇌ 2 H2O + quinolinate(2-) + phosphate  (intracellular)
   Genes: RBRH_00928 or MetaCyc_GJIB_566_MONOMER